Lactobacillus rhamnosus strain AMC143 (Tjmoutinho/Lactobacillus): Phenylalanine, tyrosine and tryptophan biosynthesis
Organism: Lacticaseibacillus rhamnosus
6 reactions and 7 genes.
The model file names no subsystems; reactions are grouped by the subsystem or pathway that their identifiers have in BiGG, VMH, KEGG or MetaCyc, so a group may be only a fragment of its pathway.

reaction | equation | compartment | EC | gene rule | PMID
L-arogenate:2-oxoglutarate aminotransferase | Oxaloacetate + Pretyrosine <-> L-Aspartate + Prephenate | cytosol | 2.6.1.57, 2.6.1.78 | 47715_._245_._peg_._1987 or 47715_._245_._peg_._3391 | -
N-(5-Phospho-D-ribosyl)anthranilate:pyrophosphate phosphoribosyl-transferase | Anthranilate + PRPP -> PPi + H+ + N-5-phosphoribosyl-anthranilate | cytosol | 2.4.2.18 | 47715_._245_._peg_._717 | -
N-(5-Phospho-beta-D-ribosyl)anthranilate ketol-isomerase | N-5-phosphoribosyl-anthranilate <-> 1-(2-carboxyphenylamino)-1-deoxyribulose 5-phosphate | cytosol | 5.3.1.24 | 47715_._245_._peg_._715 | -
1-(2-Carboxyphenylamino)-1-deoxy-D-ribulose-5-phosphate carboxy-lyase(cyclizing) | H+ + 1-(2-carboxyphenylamino)-1-deoxyribulose 5-phosphate -> H2O + CO2 + Indoleglycerol phosphate | cytosol | 4.1.1.48 | 47715_._245_._peg_._716 | -
(1S,2R)-1-C-(indol-3-yl)glycerol 3-phosphate D-glyceraldehyde-3-phosphate-lyase | Indoleglycerol phosphate <-> Glyceraldehyde3-phosphate + indol | cytosol | 4.1.2.8, 4.2.1.20 | 47715_._245_._peg_._713 and 47715_._245_._peg_._714 | -
L-serine hydro-lyase (adding indole; L-tryptophan-forming) | L-Serine + indol -> H2O + L-Tryptophan | cytosol | 4.2.1.122, 4.2.1.20 | 47715_._245_._peg_._713 and 47715_._245_._peg_._714 | -